One subsystem of SRR9220644.asm1 (Gibbons-Lab/2021_microbiome_course_data), a genome-scale metabolic model of an organism or community that the file does not name: 5 reactions and 16 genes.
The model file names no subsystems; reactions are grouped by the subsystem or pathway that their identifiers have in BiGG, VMH, KEGG or MetaCyc, so a group may be only a fragment of its pathway.

1. CELLBpts_2
   Cellobiose [extracellular space] + 2 H+ [cytosol] + Phosphoenolpyruvate [cytosol] => Cellobiose 6 phosphate C12H21O14P [cytosol] + Pyruvate [cytosol]
   Genes: k141_155_140 or k141_167_29 or (k141_162_14 and k141_84_7) or (k141_167_29 and k141_84_5) or (k141_84_28 and k141_84_30 and k141_84_5)

2. DACHpts
   Diacetylchitobiose [extracellular space] + Phosphoenolpyruvate [cytosol] => Diacetylchitobiose-6-phosphate [cytosol] + Pyruvate [cytosol]
   Genes: k141_167_29 and k141_84_5

3. GLCADpts
   Alpha D-glucose [extracellular space] + Phosphoenolpyruvate [cytosol] => Alpha-D-glucose 6 phosphate [cytosol] + Pyruvate [cytosol]
   Genes: (k141_162_53 and k141_45_16) or (k141_162_54 and k141_25_5) or (k141_163_63 and k141_25_4)

4. D-sorbitol transport via PEP:Pyr PTS
   Phosphoenolpyruvate [cytosol] + D-Sorbitol [extracellular space] => Pyruvate [cytosol] + D-Sorbitol 6-phosphate [cytosol]
   Genes: k141_104_15 and k141_104_16

5. TGTpts
   Phosphoenolpyruvate [cytosol] + Tagatose [extracellular space] => Pyruvate [cytosol] + D-Tagatose 6-phosphate [cytosol]
   Genes: k141_151_15

Genes: k141_155_140, k141_167_29, k141_162_14, k141_84_7, k141_84_5, k141_84_28, k141_84_30, k141_162_53, k141_45_16, k141_162_54, k141_25_5, k141_163_63, k141_25_4, k141_104_15, k141_104_16, k141_151_15

Subsystem: PEP-dependent transporter